# Galactose metabolism - Corynebacterium sp. sy039
KEGG pathway cory00052
Organism: Corynebacterium sp. sy039 (Prokaryotes > Bacteria > Actinomycetota > Corynebacterium)
Derived from the reference map by orthology, which does not show that the pathway is active here.
Class: Metabolism > Carbohydrate metabolism

[UDP-Galf biosynthesis, UDP-Glc => UDP-Galf (module M01004, complete in this genome)]
1) UDP-glucose <=> UDP-alpha-D-galactose (R00291, EC 5.1.3.2). Catalysed by UDP-glucose 4-epimerase: galE (FQV43_05900), galE (FQV43_07225).
2) UDP-alpha-D-galactose <=> UDP-alpha-D-galactofuranose (R00505, EC 5.4.99.9). Catalysed by UDP-galactopyranose mutase: glf (FQV43_09540).

[Galactose degradation, Leloir pathway, galactose => alpha-D-glucose-1P (module M00632, partly present)]
1) D-Galactose <=> alpha-D-Galactose (R10619, EC 5.1.3.3). Catalysed by aldose 1-epimerase: FQV43_03645.
2) alpha-D-Galactose => alpha-D-Galactose 1-phosphate. ATP + alpha-D-Galactose <=> ADP + alpha-D-Galactose 1-phosphate (R01092, EC 2.7.1.6). Catalysed by galactokinase: FQV43_07260.
3) alpha-D-Galactose 1-phosphate + UDP-glucose <=> UDP-alpha-D-galactose + D-Glucose 1-phosphate. Reaction R00955. No gene is listed for this step.
4) UDP-alpha-D-galactose <=> UDP-glucose. Reaction R00291 (galE), as in step 1 of module M01004.

[Further reactions]
- D-Tagatose 6-phosphate <=> D-Tagatose 1,6-bisphosphate. D-Tagatose 6-phosphate + ATP <=> D-Tagatose 1,6-bisphosphate + ADP (R03236, EC 2.7.1.11). Catalysed by ATP-dependent phosphofructokinase / diphosphate-dependent phosphofructokinase: FQV43_03950.
- alpha-D-Glucose <=> alpha-D-Glucose 6-phosphate. ATP + alpha-D-Glucose <=> ADP + alpha-D-Glucose 6-phosphate (R01786, EC 2.7.1.2). Catalysed by glucokinase: FQV43_07010.
- Sucrose => D-Glucose + D-Fructose. Sucrose + H2O <=> D-Fructose + D-Glucose (R00801, EC 3.2.1.26). Catalysed by beta-fructofuranosidase: FQV43_01695.
- Raffinose => Melibiose. Raffinose + H2O <=> Melibiose + D-Fructose (R02410, EC 3.2.1.26). Catalysed by beta-fructofuranosidase: FQV43_01695.
- Stachyose => D-Gal alpha 1->6D-Gal alpha 1->6D-Glucose. Stachyose + H2O <=> D-Gal alpha 1->6D-Gal alpha 1->6D-Glucose + D-Fructose (R03635, EC 3.2.1.26). Catalysed by beta-fructofuranosidase: FQV43_01695.
- D-Glucose 1-phosphate <=> UDP-glucose. UTP + D-Glucose 1-phosphate <=> Diphosphate + UDP-glucose (R00289, EC 2.7.7.9). Catalysed by UTP--glucose-1-phosphate uridylyltransferase: FQV43_02990.
- D-Glucose 1-phosphate <=> alpha-D-Glucose 6-phosphate (R00959, EC 5.4.2.2). Catalysed by phosphoglucomutase: FQV43_07865.

[Modules complete in this genome]
- UDP-Galf biosynthesis, UDP-Glc => UDP-Galf (M01004)
